3-methylbutanol biosynthesis (engineered) in an organism or community that the file does not name
Subsystem of Rectum.out.p_ctg.gfa.seq.fa.len.circular.fa.058 (ParkinsonLab/ChickenGIT_modeling), a genome-scale metabolic model of an organism or community that the file does not name. It holds 17 reactions and 3 genes.

reaction | equation | compartment | EC | gene rule | PMID
Ethanol:NAD+ oxidoreductase | NAD + Ethanol <=> H+ + NADH + Acetaldehyde | cytosol | 1.1.1.1 | Rectum_out_p_ctg_gfa_seq_fa_len_circular_1407801_1405201 | -
Glycerol:NAD+ oxidoreductase | NAD + Glycerol <=> H+ + NADH + D-Glyceraldehyde | cytosol | 1.1.1.1 | Rectum_out_p_ctg_gfa_seq_fa_len_circular_1407801_1405201 or Rectum_out_p_ctg_gfa_seq_fa_len_circular_931177_930437 | -
Retinol:NAD+ oxidoreductase | NAD + Retinol <=> H+ + NADH + Retinal | cytosol | 1.1.1.1 | Rectum_out_p_ctg_gfa_seq_fa_len_circular_1407801_1405201 | -
Propane-1,3-diol:NAD+ 1-oxidoreductase | H+ + NADH + Propanal <=> NAD + Optal | cytosol | 1.1.1.1 | Rectum_out_p_ctg_gfa_seq_fa_len_circular_1407801_1405201 or Rectum_out_p_ctg_gfa_seq_fa_len_circular_597588_598745 | -
Phenylethylalcohol:NAD+ oxidoreductase | NAD + 2-phenylethanol <=> H+ + NADH + alpha-Tolualdehyde | cytosol | 1.1.1.1 | Rectum_out_p_ctg_gfa_seq_fa_len_circular_1407801_1405201 | -
4-Hydroxyphenylethanol:NAD+ oxidoreductase | NAD + Tyrosol <=> H+ + NADH + 4-Hydroxyphenylacetaldehyde | cytosol | 1.1.1.1 | Rectum_out_p_ctg_gfa_seq_fa_len_circular_1407801_1405201 | -
rxn03282 | NAD + 5beta-Cholestane-3alpha,7alpha,26-triol <=> H+ + NADH + 3alpha,7alpha-Dihydroxy-5beta-cholestan-26-al | cytosol | 1.1.1.1 | Rectum_out_p_ctg_gfa_seq_fa_len_circular_1407801_1405201 | -
3,4-Dihydroxyphenylethyleneglycol:NAD+ oxidoreductase | NAD + 3,4-Dihydroxyphenylethyleneglycol <=> H+ + NADH + 3,4-Dihydroxymandelaldehyde | cytosol | 1.1.1.1 | Rectum_out_p_ctg_gfa_seq_fa_len_circular_1407801_1405201 | -
3-Methylbutanol:NAD(P) oxidoreductase | NAD + Isoamyl alcohol <=> H+ + NADH + 3-Methylbutanal | cytosol | 1.1.1.1 | Rectum_out_p_ctg_gfa_seq_fa_len_circular_1407801_1405201 | -
1-hydroxymethylnaphthalene:NAD+ oxidoreductase | NAD + 1-Naphthalenemethanol <=> H+ + NADH + 1-Naphthaldehyde | cytosol | 1.1.1.1 | Rectum_out_p_ctg_gfa_seq_fa_len_circular_1407801_1405201 | -
(2-naphthyl)methanol:NAD+ oxidoreductase | NAD + (2-Naphthyl)methanol <=> H+ + NADH + 2-Naphthaldehyde | cytosol | 1.1.1.1 | Rectum_out_p_ctg_gfa_seq_fa_len_circular_1407801_1405201 | -
Trichloroethanol:NAD+ oxidoreductase | H+ + NADH + Chloral hydrate => H2O + NAD + Trichloroethanol | cytosol | 1.1.1.1 | Rectum_out_p_ctg_gfa_seq_fa_len_circular_1407801_1405201 | -
alcophosphamide:NAD+ oxidoreductase | H+ + NADH + Aldophosphamide <=> NAD + Alcophosphamide | cytosol | 1.1.1.1 | Rectum_out_p_ctg_gfa_seq_fa_len_circular_1407801_1405201 | -
2-phenyl-1,3-propanediol monocarbamate:NAD+ oxidoreductase | NAD + 2-Phenyl-1,3-propanediol monocarbamate <=> H+ + NADH + 3-Carbamoyl-2-phenylpropionaldehyde | cytosol | 1.1.1.1 | Rectum_out_p_ctg_gfa_seq_fa_len_circular_1407801_1405201 | -
4-hydroxy-5-phenyltetrahydro-1,3-oxazin-2-one:NAD+ oxidoreductase | NAD + 4-Hydroxy-5-phenyltetrahydro-1,3-oxazin-2-one <=> H+ + NADH + 5-Phenyl-1,3-oxazinane-2,4-dione | cytosol | 1.1.1.1 | Rectum_out_p_ctg_gfa_seq_fa_len_circular_1407801_1405201 | -
trans-3-Chloro-2-propene-1-ol:NAD+ oxidoreductase | NAD + trans-3-Chloro-2-propene-1-ol <=> H+ + NADH + 3-Chloroallyl aldehyde | cytosol | 1.1.1.1 | Rectum_out_p_ctg_gfa_seq_fa_len_circular_1407801_1405201 | -
cis-3-Chloro-2-propene-1-ol:NAD+ oxidoreductase | NAD + cis-3-Chloro-2-propene-1-ol <=> H+ + NADH + cis-3-Chloroallyl aldehyde | cytosol | 1.1.1.1 | Rectum_out_p_ctg_gfa_seq_fa_len_circular_1407801_1405201 | -

Genes: Rectum_out_p_ctg_gfa_seq_fa_len_circular_1407801_1405201, Rectum_out_p_ctg_gfa_seq_fa_len_circular_931177_930437, Rectum_out_p_ctg_gfa_seq_fa_len_circular_597588_598745